One subsystem of SRR9274755.asm1 (Gibbons-Lab/2021_microbiome_course_data), a genome-scale metabolic model of an organism or community that the file does not name: 7 reactions and 6 genes.
The model file names no subsystems; reactions are grouped by the subsystem or pathway that their identifiers have in BiGG, VMH, KEGG or MetaCyc, so a group may be only a fragment of its pathway.

1. Benzaldehyde dehydrogenase, EC 1.2.1.28, 1.2.1.29
   Benzaldehyde + H2O + Nicotinamide adenine dinucleotide <-> Benzoate + 2 H+ + Nicotinamide adenine dinucleotide - reduced  (cytosol)
   Genes: k141_57_50

2. Benzylsuccinate synthase, EC 4.1.99.11
   Fumarate + Toluene <-> Benzylsuccinate  (cytosol)
   Genes: k141_62_18 and k141_62_19

3. Benzylsuccinate CoA-transferase, EC 2.8.3.15
   Benzylsuccinate + Succinyl-CoA <-> Benzylsuccinyl-CoA + Succinate  (cytosol)

4. Benzylsuccinyl-CoA dehydrogenase
   Benzylsuccinyl-CoA + Flavin adenine dinucleotide oxidized <-> Flavin adenine dinucleotide reduced + E-Phenylitaconyl-CoA  (cytosol)

5. Phenylitaconyl-CoA hydratase, EC 4.2.1.-
   H2O + E-Phenylitaconyl-CoA <-> (Hydroxymethylphenyl)succinyl-CoA  (cytosol)
   Genes: k141_41_4

6. 2-[hydroxy(phenyl)methyl]-succinyl-CoA dehydrogenase
   (Hydroxymethylphenyl)succinyl-CoA + Nicotinamide adenine dinucleotide <-> H+ + Nicotinamide adenine dinucleotide - reduced + O-Succinylbenzoyl-CoA  (cytosol)
   Genes: k141_65_138 and k141_93_13

7. 4-hydroxybenzaldehyde dehydrogenase, EC 1.2.1.28, 1.2.1.64
   4-Hydroxybenzaldehyde + H2O + Nicotinamide adenine dinucleotide <-> 4-Hydroxybenzoate + 2 H+ + Nicotinamide adenine dinucleotide - reduced  (cytosol)
   Genes: k141_57_50

Genes: k141_57_50, k141_62_18, k141_62_19, k141_65_138, k141_93_13, k141_41_4

Subsystem: Aromatic Compound degradation